One subsystem of Path2Models BMID000000140793, a genome-scale metabolic model of Methylibium petroleiphilum (strain PM1): 28 reactions and 29 genes.
The model assigns no subsystems; reactions are grouped by the KEGG pathway of their KEGG reaction, so a group may be only a fragment of its pathway. Arrows are two-way because the pipeline did not curate directions.

1. dihydrofolate:NAD+ oxidoreductase, EC 1.5.1.3
   H(+) + NADH(2-) + folate <-> dihydrofolate(2-) + NAD(+)  (intracellular)
   Genes: Mpe_A2052 or Mpe_B0221

2. 5,6,7,8-tetrahydrofolate:NAD+ oxidoreductase, EC 1.5.1.3
   H(+) + NADH(2-) + dihydrofolate(2-) <-> (6S)-5,6,7,8-tetrahydrofolate + NAD(+)  (intracellular)
   Genes: Mpe_A2052 or Mpe_B0221

3. 5,6,7,8-tetrahydrofolate:NAD+ oxidoreductase, EC 1.5.1.3
   2 H(+) + 2 NADH(2-) + folate <-> (6S)-5,6,7,8-tetrahydrofolate + 2 NAD(+)  (intracellular)
   Genes: Mpe_A2052 or Mpe_B0221

4. 5,6,7,8-tetrahydrofolate:NADP+ oxidoreductase, EC 1.5.1.3
   H(+) + dihydrofolate(2-) + NADPH <-> NADP(+) + (6S)-5,6,7,8-tetrahydrofolate  (intracellular)
   Genes: Mpe_A2052 or Mpe_B0221 or MetaCyc_GHBE_4092_MONOMER or MetaCyc_GHBE_2079_MONOMER

5. dihydrofolate:NADP+ oxidoreductase, EC 1.5.1.3
   H(+) + NADPH + folate <-> dihydrofolate(2-) + NADP(+)  (intracellular)
   Genes: Mpe_A2052 or Mpe_B0221

6. 7,8-dihydropteroate:L-glutamate ligase (ADP-forming), EC 6.3.2.12, 6.3.2.17
   H(+) + dihydrofolate(2-) + ADP + phosphate <-> ATP + L-glutamate + 7,8-dihydropteroate  (intracellular)
   Genes: Mpe_A2154 or Mpe_A3265 or MetaCyc_GHBE_2183_MONOMER

7. 2-amino-4-hydroxy-6-hydroxymethyl-7,8-dihydropteridine-diphosphate:4-aminobenzoate 2-amino-4-hydroxydihydropteridine-6-methenyltransferase, EC 2.5.1.15
   2-Amino-4-hydroxy-6-hydroxymethyl-7,8-dihydropteridine diphosphate + 4-aminobenzoate <-> diphosphate(3-) + 7,8-dihydropteroate  (intracellular)
   Genes: Mpe_A1269 or MetaCyc_GHBE_1282_MONOMER

8. 2-amino-4-hydroxy-6-hydroxymethyl-7,8-dihydropteridine:4-aminobenzoate 2-amino-4-hydroxydihydropteridine-6-methenyltransferase, EC 2.5.1.15
   H2O + 7,8-dihydropteroate <-> 4-aminobenzoate + 2-amino-6-(hydroxymethyl)-7,8-dihydropteridin-4-ol  (intracellular)
   Genes: Mpe_A1269

9. ATP:2-amino-4-hydroxy-6-hydroxymethyl-7,8-dihydropteridine 6'-pyrophosphotransferase, EC 2.7.6.3
   H(+) + 2-Amino-4-hydroxy-6-hydroxymethyl-7,8-dihydropteridine diphosphate + AMP <-> ATP + 2-amino-6-(hydroxymethyl)-7,8-dihydropteridin-4-ol  (intracellular)
   Genes: Mpe_A3019 or MetaCyc_GHBE_3056_MONOMER

10. 2-amino-4-hydroxy-6-(D-erythro-1,2,3-trihydroxypropyl)-7,8-dihydropteridine glycolaldehyde-lyase, EC 4.1.2.25
   7,8-dihydroneopterin <-> glycolaldehyde + 2-amino-6-(hydroxymethyl)-7,8-dihydropteridin-4-ol  (intracellular)
   Genes: Mpe_A0553 or Mpe_A2613 or MetaCyc_GHBE_561_MONOMER or MetaCyc_GHBE_2645_MONOMER

11. 4-amino-4-deoxychorismate pyruvate-lyase, EC 4.1.3.38
   H(+) + pyruvate + 4-aminobenzoate <-> 4-amino-4-deoxychorismate(1-)  (intracellular)
   Genes: Mpe_A2628 or MetaCyc_GHBE_2660_MONOMER

12. chorismate:L-glutamine aminotransferase, EC 2.6.1.85
   chorismate(2-) + L-glutamine zwitterion <-> 4-amino-4-deoxychorismate(1-) + L-glutamate  (intracellular)
   Genes: Mpe_A2628 or MetaCyc_GHBE_3673_MONOMER or MetaCyc_GHBE_2660_MONOMER

13. Tetrahydrofolyl-[Glu](n):L-glutamate gamma-ligase (ADP-forming), EC 6.3.2.17
   Tetrahydrofolyl-[Glu](n) + ATP + L-glutamate <-> Tetrahydrofolyl-[Glu](n) + ADP + phosphate  (intracellular)
   Genes: Mpe_A2154 or Mpe_A3265

14. Tetrahydrofolate:L-glutamate gamma-ligase (ADP-forming), EC 6.3.2.17
   ATP + (6S)-5,6,7,8-tetrahydrofolate + L-glutamate <-> a tetrahydrofolate-glutamate + ADP + phosphate  (intracellular)
   Genes: Mpe_A2154 or Mpe_A3265

15. GTP 8,9-lyase (cyclic pyranopterin monophosphate-forming), EC 4.1.99.18
   H2O + GTP <-> diphosphate(3-) + cyclic pyranopterin monophosphate hydrate  (intracellular)
   Genes: Mpe_A0062

16. R09395
   cyclic pyranopterin monophosphate hydrate + 2 a sulfur acceptor <-> Molybdopterin  (intracellular)
   Genes: Mpe_A1545 or Mpe_A1547

17. R04638, EC 3.6.1.-, 3.6.1.n4
   H2O + 7,8-dihydroneopterin 3'-triphosphate(4-) <-> H(+) + diphosphate(3-) + 7,8-dihydroneopterin 3'-phosphate(2-)  (intracellular)
   Genes: MetaCyc_GHBE_1080_MONOMER

18. R04621, EC 3.6.1.-
   phosphate + 7,8-dihydroneopterin <-> 7,8-dihydroneopterin 3'-phosphate(2-) + H2O  (intracellular)

19. 5,6,7,8-tetrahydrofolate:NADP+ oxidoreductase, EC 1.5.1.3
   2 H(+) + 2 NADPH + folate <-> 2 NADP(+) + (6S)-5,6,7,8-tetrahydrofolate  (intracellular)
   Genes: Mpe_A2052 or Mpe_B0221

20. 7-aminomethyl-7-carbaguanine:NADP+ oxidoreductase, EC 1.7.1.13
   3 H(+) + 7-cyano-7-deazaguanine + 2 NADPH <-> 7-ammoniomethyl-7-deazaguanine + 2 NADP(+)  (intracellular)
   Genes: Mpe_A1809 or MetaCyc_GHBE_1831_MONOMER

21. GTP 8,9-hydrolase, EC 3.5.4.16
   H(+) + H2O + GTP <-> Formamidopyrimidine nucleoside triphosphate  (intracellular)
   Genes: Mpe_A1074

22. formamidopyrimidine nucleoside triphosphate amidohydrolase, EC 3.5.4.16
   H2O + Formamidopyrimidine nucleoside triphosphate <-> 2 H(+) + formate + triaminopyrimidine triphosphate  (intracellular)
   Genes: Mpe_A1074

23. 2,5-Diaminopyrimidine nucleoside triphosphate mutase, EC 3.5.4.16
   H(+) + triaminopyrimidine triphosphate <-> 2,5-Diamino-6-(5'-triphosphoryl-3',4'-trihydroxy-2'-oxopentyl)- amino-4-oxopyrimidine  (intracellular)
   Genes: Mpe_A1074

24. 2-Amino-4-hydroxy-6-(erythro-1,2,3-trihydroxypropyl) dihydropteridine triphosphate hydrolase, EC 3.5.4.16
   H(+) + H2O + 7,8-dihydroneopterin 3'-triphosphate(4-) <-> 2,5-Diamino-6-(5'-triphosphoryl-3',4'-trihydroxy-2'-oxopentyl)- amino-4-oxopyrimidine  (intracellular)
   Genes: Mpe_A1074

25. 7-carboxy-7-carbaguanine:ammonia ligase (ADP-forming), EC 6.3.4.20
   H(+) + H2O + 7-cyano-7-deazaguanine + ADP + phosphate <-> NH4(+) + ATP + 7-carboxy-7-deazaguanine  (intracellular)
   Genes: Mpe_A0270

26. 2-Amino-4-hydroxy-6-(erythro-1,2,3-trihydroxypropyl) dihydropteridine triphosphate phosphohydrolase (alkaline optimum), EC 3.1.3.1
   3 H2O + 7,8-dihydroneopterin 3'-triphosphate(4-) <-> 2 H(+) + 3 phosphate + 7,8-dihydroneopterin  (intracellular)
   Genes: Mpe_A3516

27. 2-amino-4-hydroxy-6-(erythro-1,2,3-trihydroxypropyl) dihydropteridine triphosphate lyase, EC 4.2.3.12
   H(+) + triphosphate(4-) + 6-pyruvoyl-5,6,7,8-tetrahydropterin <-> H(+) + 7,8-dihydroneopterin 3'-triphosphate(4-)  (intracellular)
   Genes: Mpe_A0527 or MetaCyc_GHBE_534_MONOMER

28. 7,8-dihydroneopterin 3'-triphosphate acetaldehyde-lyase (6-carboxy-5,6,7,8-tetrahydropterin and triphosphate-forming), EC 4.1.2.50
   H(+) + H2O + 7,8-dihydroneopterin 3'-triphosphate(4-) <-> 2 H(+) + 6-carboxy-5,6,7,8-tetrahydropterin + triphosphate(4-) + acetaldehyde  (intracellular)
   Genes: Mpe_A0527

Genes: Mpe_A2052, Mpe_B0221, MetaCyc_GHBE_4092_MONOMER, MetaCyc_GHBE_2079_MONOMER, Mpe_A2628, MetaCyc_GHBE_3673_MONOMER, MetaCyc_GHBE_2660_MONOMER, Mpe_A2154, Mpe_A3265, MetaCyc_GHBE_2183_MONOMER, Mpe_A1269, MetaCyc_GHBE_1282_MONOMER, Mpe_A3019, MetaCyc_GHBE_3056_MONOMER, Mpe_A0553, Mpe_A2613, MetaCyc_GHBE_561_MONOMER, MetaCyc_GHBE_2645_MONOMER, Mpe_A1074, Mpe_A3516, Mpe_A0527, MetaCyc_GHBE_534_MONOMER, Mpe_A0062, Mpe_A1545, Mpe_A1547, Mpe_A0270, Mpe_A1809, MetaCyc_GHBE_1831_MONOMER, MetaCyc_GHBE_1080_MONOMER

Subsystem: Folate biosynthesis